228574.0 (lanl/friendlyNets): Riboflavin metabolism
Organism: Paenibacillus lactis
10 reactions and 5 genes.
The model file names no subsystems; reactions are grouped by the subsystem or pathway that their identifiers have in BiGG, VMH, KEGG or MetaCyc, so a group may be only a fragment of its pathway.

- D-Ribulose5-phosphate → Formate + 3-4-dihydroxy-2-butanone4-phosphate + H+ in the cytosol. D-ribulose 5-phosphate formate-lyase (L-3,4-dihydroxybutan-2-one 4-phosphate-forming) (EC 4.1.99.12), encoded by SJW72_RS18100.
- 4--1-D-Ribitylamino-5-aminouracil + 3-4-dihydroxy-2-butanone4-phosphate → 6-7-Dimethyl-8--1-D-ribityllumazine + 2 H2O + Phosphate + H+ in the cytosol. 5-amino-6-(D-ribitylamino)uracil butanedionetransferase (EC 2.5.1.78), encoded by ribH.
- H+ + 2 6-7-Dimethyl-8--1-D-ribityllumazine → Riboflavin + 4--1-D-Ribitylamino-5-aminouracil in the cytosol. 6,7-Dimethyl-8-(1-D-ribityl)lumazine:6,7-dimethyl-8-(1-D-ribityl)lumazine 2,3-butanediyltransferase (EC 2.5.1.9), encoded by ribE.
- Riboflavin + ATP → ADP + FMN + H+ in the cytosol. ATP:riboflavin 5'-phosphotransferase (EC 2.7.1.26), encoded by SJW72_RS09500.
- ATP + FMN → PPi + FAD in the cytosol. ATP:FMN adenylyltransferase (EC 2.7.7.2), encoded by SJW72_RS09500.
- GTP + 3 H2O → 2,5-Diamino-6-(5'-phosphoribosylamino)-4-pyrimidineone + PPi + Formate + 3 H+ in the cytosol. GTP 7,8-8,9-dihydrolase (diphosphate-forming) (EC 3.5.4.25), encoded by SJW72_RS18100.
- H2O + H+ + 2,5-Diamino-6-(5'-phosphoribosylamino)-4-pyrimidineone → 5-Amino-6--5-phosphoribosylaminouracil + NH3 in the cytosol. 2,5-Diamino-6-hydroxy-4-(5-phosphoribosylamino)-pyrimidine 2-aminohydrolase (EC 3.5.4.26), encoded by ribD.
- 5-Amino-6--5-phosphoribitylaminouracil + NADP ⇌ NADPH + H+ + 5-Amino-6--5-phosphoribosylaminouracil in the cytosol. 5-amino-6-(5-phosphoribitylamino)uracil:NADP+ 1'-oxidoreductase (EC 1.1.1.193), encoded by ribD.
- NADH + H+ + 2,5-Diamino-6-(5'-phosphoribosylamino)-4-pyrimidineone → NAD + 2,5-diamino-6-ribitylamino-4(3H)-pyrimidinone 5'-phosphate in the cytosol. 2,5-diamino-6-(5-phospho-D-ribitylamino)pyrimidin-4(3H)-one:NAD+ 1'-oxidoreductase (EC 1.1.1.302), no gene assigned.
- 2,5-diamino-6-ribitylamino-4(3H)-pyrimidinone 5'-phosphate + H2O + H+ → NH3 + 5-Amino-6--5-phosphoribitylaminouracil in the cytosol. 2,5-diamino-6-ribitylamino-4(3H)-pyrimidinone 5'-phosphate deaminase (EC 3.5.4.-), encoded by ribD.